One subsystem of allOutput (diCenzo-GC/S_meliloti_pSymA_swapping), a genome-scale metabolic model of an organism or community that the file does not name: 9 reactions and 6 genes.
The model file names no subsystems; reactions are grouped by the subsystem or pathway that their identifiers have in BiGG, VMH, KEGG or MetaCyc, so a group may be only a fragment of its pathway.

reaction | equation | compartment | EC | gene rule | PMID
3-Carboxy-3-hydroxy-4-methylpentanoate 3-methyl-2-oxobutanoate-lyase | H2O + Acetyl-CoA + 3-Methyl-2-oxobutanoate -> CoA + H+ + 2-Isopropylmalate | cytosol | 2.3.3.13, 4.1.3.12 | smc02717 or (smc02717) | -
2-Isopropylmalate hydro-lyase | 2-Isopropylmalate <-> H2O + 2-Isopropylmaleate | cytosol | 4.2.1.33 | (smc03795 or smc03823) or ((smc03795 or smc03823)) | -
3-Isopropylmalate hydro-lyase | 3-Isopropylmalate <-> H2O + 2-Isopropylmaleate | cytosol | 4.2.1.33 | (smc03823 and smc03795) or ((smc03823 and smc03795)) | -
3-Isopropylmalate:NAD+ oxidoreductase | NAD + 3-Isopropylmalate <-> NADH + H+ + 2-isopropyl-3-oxosuccinate | cytosol | 1.1.1.85 | smc04405 or (smc04405) | -
2-Oxo-4-methyl-3-carboxypentanoate decarboxylation | H+ + 2-isopropyl-3-oxosuccinate -> CO2 + 4MOP | cytosol | - | none (spontaneous) | -
2 3 Dihydroxy 3 methylbutanoate NADP oxidoreductase | NADP + 2,3-Dihydroxy-isovalerate <-> NADPH + H+ + 2-Oxo-3-hydroxyisovalerate | cytosol | 1.1.1.86 | smc04346 or (smc04346) | -
2 3 Dihydroxy 3 methylpentanoate NADP oxidoreductase | NADP + 2,3-Dihydroxy-3-methylvalerate <-> NADPH + H+ + (R)-3-Hydroxy-3-methyl-2-oxopentanoate | cytosol | 1.1.1.86 | smc04346 or (smc04346) | -
(S)-2-Aceto-2-hydroxybutanoate:NADP+ oxidoreductase (isomerizing) | 2-Aceto-2-hydroxybutanoate <-> (R)-3-Hydroxy-3-methyl-2-oxopentanoate | cytosol | 1.1.1.86, 5.4.99.3 | smc04346 or (smc04346) | -
2 3 Dihydroxy 3 methylpentanoate hydro lyase | 2,3-Dihydroxy-3-methylvalerate -> H2O + 3MOP | cytosol | 4.2.1.9 | smc04045 or (smc04045) | -

Genes: smc02717, smc03795, smc03823, smc04405, smc04346, smc04045

Subsystem: Valine, leucine and isoleucine biosynthesis